One subsystem of 128 (SBRG/bigg_models), a genome-scale metabolic model of an organism or community that the file does not name: 3 reactions and 3 genes.

reaction | equation | compartment | EC | gene rule | PMID
Piperideine dehydrogenase | Piperideine + NAD+ + 2 H2O → H+ + NADH + 5-Aminopentanoate | cytosol | 1.5.1 | ECDH10B_3298 | -
Glutarate-semialdehyde:NAD+ oxidoreductase | NAD+ + H2O + 5-Oxopentanoate ⇌ NADH + 2 H+ + Glutarate | cytosol | 1.2.1.20 | gabD | -
Glutaryl-CoA synthetase | CoA + Glutarate + ATP → ADP + Glutaryl-CoA + Phosphate | cytosol | 6.2.1.6 | ECDH10B_0795 | -

Subsystem: Lysine Metabolism